Organism: Saccharomyces cerevisiae
Category: Metabolite Pathway / Metabolic

Summary:
The biosynthesis of cardiolipin (CL) begins in the endoplasmic reticulum. Glycerone phosphate interacts with an NADPH resulting in the release of NADP and glycerol 3-phosphate. Glycerol 3-phosphate reacts with glycerol-3-phosphate O-acyltransferase resulting in the release of 1-acyl-sn-glycerol 3-phosphate (lysophosphatidic acid or LysoPA). The resulting compound reacts with an acyl-CoA via lysophosphatidate acyltransferase, resulting in the release of a phosphatidic acid (PA or 1,2-diacyl-sn-glycerol 3-phosphate). Phosphatidic acid is transported to the mitochondrial outer membrane. Once in, it gets transported into the mitochondrial inner membrane. The phosphatidic acid reacts with cytidine triphosphate through a phosphatidate cytidyltransferase resulting in the release of a CDP-diacylglycerol (CDP-DG). The resulting compound reacts with a glycerol 3-phosphate through a CDP-diacylglycerol-glycerol-3-phosphate 3-phosphatidyltransferase resulting in the release of cytidine monophosphate and phosphatidylglycerophosphate (PGP). PGP reacts with phosphatidylglycerophosphatase GEP4 resulting in the release of phosphatidylglycerol (PG). PG reacts with a CDP-DG through a cardiolipin synthase resulting in the release of CL and cytidine monophosphate. Cardiolipin remodelling begins with the removal of an acyl chain to form 1-monolysocardiolipin (1-MLCL) via the lipase Cld1p. This is followed by the enzyme Taz1p transferring an acyl chain from a phospholipid (e.g. phosphatidylcholine) to reform cardiolipin.

Proteins:
Glycerol-3-phosphate O-acyltransferase 2 (GPT2, P36148); Glycerol-3-phosphate O-acyltransferase 1 (SCT1, P32784); acyl-CoA:lyso-phospholipid acyltransferase (ALE1, Q08548); Probable 1-acyl-sn-glycerol-3-phosphate acyltransferase (SLC1, P33333); Lipase 4 (TGL4, P36165); Lysophosphatidic acid:oleoyl-CoA acyltransferase 1 (LOA1, Q06508); Lipase 5 (TGL5, Q12043); CDP-diacylglycerol--glycerol-3-phosphate 3-phosphatidyltransferase (PGS1, P25578); Phosphatidate cytidylyltransferase, mitochondrial (TAM41, P53230); Phosphatidylglycerophosphatase GEP4, mitochondrial (GEP4, P38812); Protein UPS1, mitochondrial (UPS1, Q05776); Mitochondrial distribution and morphology protein 34 (MDM34, P53083); Phosphatidate cytidylyltransferase (CDS1, P38221); Mitochondrial distribution and morphology protein 35 (MDM35, O60200); Maintenance of mitochondrial morphology protein 1 (MMM1, P41800); Mitochondrial distribution and morphology protein 10 (MDM10, P18409); Mitochondrial distribution and morphology protein 12 (MDM12, Q92328); Cardiolipin synthase (CMP-forming) (CRD1, Q07560); lipase Cldp1 (CENPK1137D_3078, N1P9W4); transacylase Taz1p (CENPK1137D_1833, N1NWI7)

Metabolites:
(2E)-Hexadecenoyl-CoA; 1-MLCL(0:0/16:0/16:0/16:0); 1-palmitoylglycerol 3-phosphate; 2-MLCL(16:0/16:0/16:0/0:0); CDP-DG(10:0/15:1(11Z)); CDP-DG(16:1(11Z)/29:0); CL(10:0/15:1(11Z)/16:1(11Z)/29:0); Coenzyme A; Cytidine monophosphate; Cytidine triphosphate; Glycerol 3-phosphate; Glycerone phosphate; Hydrogen Ion; NADP; NADPH; PA(10:0/15:1(11Z)); PG(16:0/16:0); PGP(16:0/16:0); Palmityl-CoA; Phosphate; Pyrophosphate; Water

Steps:
1. Hydrogen Ion + Glycerone phosphate + NADPH => NADP + Glycerol 3-phosphate
2. (2E)-Hexadecenoyl-CoA + Glycerol 3-phosphate => Coenzyme A + 1-palmitoylglycerol 3-phosphate; catalyst: Glycerol-3-phosphate O-acyltransferase (GPT2, SCT1)
3. Palmityl-CoA + 1-palmitoylglycerol 3-phosphate => Coenzyme A + PA(10:0/15:1(11Z)); catalyst: oleoyl-CoA: lysophosphatidate acyltransferase (LOA1, ALE1, TGL4, SLC1, TGL5)
4. Transport: PA(10:0/15:1(11Z)) [Mitochondrial Outer Membrane] => PA(10:0/15:1(11Z)) [Inner Membrane]; transporter: Ups1/Mdm35p heterodimer (UPS1, MDM35)
5. Transport: PA(10:0/15:1(11Z)) [Endoplasmic Reticulum] => PA(10:0/15:1(11Z)) [Mitochondrial Outer Membrane]; transporter: ERMES COMPLEX (MMM1, MDM12, MDM10, MDM34)
6. Cytidine triphosphate + Hydrogen Ion + PA(10:0/15:1(11Z)) => Pyrophosphate + CDP-DG(10:0/15:1(11Z)); catalyst: Phosphatidate cytidylyltransferase (CDS1, TAM41); EC 2.7.7.41
7. Glycerol 3-phosphate + CDP-DG(10:0/15:1(11Z)) => Cytidine monophosphate + PGP(16:0/16:0) + Hydrogen Ion; catalyst: CDP-diacylglycerol--glycerol-3-phosphate 3-phosphatidyltransferase (PGS1); EC 2.7.8.5
8. Water + PGP(16:0/16:0) => PG(16:0/16:0) + Phosphate; catalyst: Phosphatidylglycerophosphatase GEP4, mitochondrial (GEP4); EC 3.1.3.27
9. PG(16:0/16:0) + CDP-DG(16:1(11Z)/29:0) => Cytidine monophosphate + Hydrogen Ion + CL(10:0/15:1(11Z)/16:1(11Z)/29:0); catalyst: Cardiolipin synthase (CMP-forming) (CRD1); EC 2.7.8.41
10. CL(10:0/15:1(11Z)/16:1(11Z)/29:0) => CL(10:0/15:1(11Z)/16:1(11Z)/29:0) (the change is not specified)
11. CL(10:0/15:1(11Z)/16:1(11Z)/29:0) => 1-MLCL(0:0/16:0/16:0/16:0); catalyst: lipase Cldp1 (CENPK1137D_3078)
12. 1-MLCL(0:0/16:0/16:0/16:0) => 2-MLCL(16:0/16:0/16:0/0:0)
13. 2-MLCL(16:0/16:0/16:0/0:0) => 2-MLCL(16:0/16:0/16:0/0:0) (the change is not specified)
14. 2-MLCL(16:0/16:0/16:0/0:0) => CL(10:0/15:1(11Z)/16:1(11Z)/29:0); catalyst: transacylase Taz1p (CENPK1137D_1833)

References:
PMID 8196651, PMID 7961476, PMID 15210723, PMID 7476212, PMID 8789261, PMID 9169874, PMID 11544256, PMID 8196765, PMID 24374639, PMID 7608137, PMID 1332308, PMID 8972579, PMID 8203164

Pathway: Cardiolipin Biosynthesis CL(10:0/15:1(11Z)/16:1(11Z)/29:0) (SMP0004152, PW004950)